Pyruvate metabolism in Escherichia coli K-12
Subsystem of Escherichia_coli_K12_SEED_model (yw595/SEED), a genome-scale metabolic model of Escherichia coli K-12. It holds 10 reactions and 15 genes.
The model file names no subsystems; reactions are grouped by the subsystem or pathway that their identifiers have in BiGG, VMH, KEGG or MetaCyc, so a group may be only a fragment of its pathway.

1. (S)-lactaldehyde:NAD+ oxidoreductase (rxn01053), EC 1.2.1.22
   H2O + NAD + L-Lactaldehyde <-> NADH + 2 H+ + L-Lactate  (cytosol)
   Genes: (peg.1228) or ((((peg.1403orpeg.3522)orpeg.353)orpeg.1288))

2. L-Malate glyoxylate-lyase (CoA-acetylating) (rxn00330), EC 4.1.3.2
   H2O + Acetyl-CoA + Glyoxalate -> CoA + H+ + L-Malate  (cytosol)
   Genes: peg.3923orpeg.2926

3. (S)-Malate:NADP+ oxidoreductase(oxaloacetate-decarboxylating) (rxn00161), EC 1.1.1.39
   NADP + L-Malate -> NADPH + CO2 + Pyruvate  (cytosol)
   Genes: peg.2431

4. ATP:pyruvate,water phosphotransferase (rxn00147), EC 2.7.9.2
   H2O + ATP + Pyruvate -> Phosphate + AMP + Phosphoenolpyruvate + H+  (cytosol)
   Genes: peg.1686

5. Orthophosphate:oxaloacetate carboxyl-lyase (phosphorylating) (rxn00251), EC 4.1.1.31
   H2O + CO2 + Phosphoenolpyruvate -> Phosphate + Oxaloacetate + 2 H+  (cytosol)
   Genes: peg.3876

6. (R)-Lactate:NAD+ oxidoreductase (rxn00500), EC 1.1.1.28
   NAD + D-Lactate <-> NADH + Pyruvate + H+  (cytosol)
   Genes: peg.2107orpeg.1370

7. Acetyl-CoA:formate C-acetyltransferase (rxn00157), EC 2.3.1.54
   CoA + Pyruvate -> Acetyl-CoA + Formate  (cytosol)
   Genes: ((peg.3871andpeg.3872)orpeg.3060)or(peg.887andpeg.888)

8. (S)-Malate:NADP+ oxidoreductase(oxaloacetate-decarboxylating) (rxn00159), EC 1.1.1.39
   NAD + L-Malate -> NADH + CO2 + Pyruvate  (cytosol)
   Genes: peg.1466

9. (R)-S-Lactoylglutathione methylglyoxal-lyase (isomerizing) (rxn01834), EC 4.4.1.5
   GSH + 2-Oxopropanal -> (R)-S-Lactoylglutathione  (cytosol)
   Genes: peg.1637

10. S-(2-Hydroxyacyl)glutathione hydrolase (rxn01274), EC 3.1.2.6
   H2O + (R)-S-Lactoylglutathione -> GSH + H+ + D-Lactate  (cytosol)
   Genes: peg.207